One subsystem of Path2Models BMID000000141324, a genome-scale metabolic model of Salmonella paratyphi A (strain AKU_12601): 33 reactions and 16 genes.
The model assigns no subsystems; reactions are grouped by the KEGG pathway of their KEGG reaction, so a group may be only a fragment of its pathway. Arrows are two-way because the pipeline did not curate directions.

- H(+) + palmitoyl-CoA + FAD <=> H(+) + FADH2 + (E)-hexadec-2-enoyl-CoA in the intracellular. Palmitoyl-CoA:oxygen 2-oxidoreductase (EC 1.3.3.6, 1.3.8.7, 1.3.8.8, 1.3.8.9, 1.3.99.-, 1.3.99.13, 1.3.99.3), encoded by SSPA2284.
- H2O + (E)-hexadec-2-enoyl-CoA <=> (S)-3-hydroxypalmitoyl-CoA in the intracellular. (S)-3-Hydroxyhexadecanoyl-CoA hydro-lyase (EC 4.2.1.17, 4.2.1.74), encoded by SSPA0440 or SSPA3560.
- H(+) + NADH(2-) + 3-oxopalmitoyl-CoA(4-) <=> NAD(+) + (S)-3-hydroxypalmitoyl-CoA in the intracellular. (S)-3-Hydroxyhexadecanoyl-CoA:NAD+ oxidoreductase (EC 1.1.1.211, 1.1.1.35), encoded by SSPA0440 or SSPA3560.
- H(+) + NADH(2-) + acetoacetyl-CoA(4-) <=> (S)-3-hydroxybutanoyl-CoA(4-) + NAD(+) in the intracellular. (S)-3-Hydroxybutanoyl-CoA:NAD+ oxidoreductase (EC 1.1.1.157, 1.1.1.211, 1.1.1.35), encoded by SSPA0440 or SSPA3560.
- H2O + crotonoyl-CoA(4-) <=> (S)-3-hydroxybutanoyl-CoA(4-) in the intracellular. (S)-3-Hydroxybutanoyl-CoA hydro-lyase (EC 4.2.1.-, 4.2.1.116, 4.2.1.17, 4.2.1.55), encoded by SSPA0440 or SSPA3560.
- (R)-3-hydroxybutanoyl-CoA(4-) <=> (S)-3-hydroxybutanoyl-CoA(4-) in the intracellular. (S)-3-Hydroxybutanoyl-CoA 3-epimerase (EC 5.1.2.3), encoded by SSPA0440 or SSPA3560.
- H(+) + NADH(2-) + 3-oxohexanoyl-CoA <=> (S)-3-hydroxyhexanoyl-CoA + NAD(+) in the intracellular. (S)-hydroxyhexanoyl-CoA:NAD+ oxidoreductase (EC 1.1.1.211, 1.1.1.35), encoded by SSPA0440 or SSPA3560.
- H2O + trans-hex-2-enoyl-CoA <=> (S)-3-hydroxyhexanoyl-CoA in the intracellular. (S)-Hydroxyhexanoyl-CoA hydro-lyase (EC 4.2.1.-, 4.2.1.17, 4.2.1.74), encoded by SSPA0440 or SSPA3560.
- H(+) + NADH(2-) + 3-oxooctanoyl-CoA <=> (S)-3-hydroxyoctanoyl-CoA + NAD(+) in the intracellular. (S)-hydroxyoctanoyl-CoA:NAD+ oxidoreductase (EC 1.1.1.211, 1.1.1.35), encoded by SSPA0440 or SSPA3560.
- H2O + trans-oct-2-enoyl-CoA <=> (S)-3-hydroxyoctanoyl-CoA in the intracellular. (S)-Hydroxyoctanoyl-CoA hydro-lyase (EC 4.2.1.17, 4.2.1.74), encoded by SSPA0440 or SSPA3560.
- H(+) + NADH(2-) + 3-oxodecanoyl-CoA <=> (S)-3-hydroxydecanoyl-CoA + NAD(+) in the intracellular. (S)-hydroxydecanoyl-CoA:NAD+ oxidoreductase (EC 1.1.1.211, 1.1.1.35), encoded by SSPA0440 or SSPA3560.
- H2O + trans-dec-2-enoyl-CoA <=> (S)-3-hydroxydecanoyl-CoA in the intracellular. (S)-Hydroxydecanoyl-CoA hydro-lyase (EC 4.2.1.17, 4.2.1.74), encoded by SSPA0440 or SSPA3560.
- H(+) + NADH(2-) + 3-oxolauroyl-CoA <=> (S)-3-hydroxylauroyl-CoA + NAD(+) in the intracellular. (S)-3-hydroxydodecanoyl-CoA:NAD+ oxidoreductase (EC 1.1.1.211, 1.1.1.35), encoded by SSPA0440 or SSPA3560.
- H2O + trans-dodec-2-enoyl-CoA(4-) <=> (S)-3-hydroxylauroyl-CoA in the intracellular. (S)-3-Hydroxydodecanoyl-CoA hydro-lyase (EC 4.2.1.17, 4.2.1.74), encoded by SSPA0440 or SSPA3560.
- H(+) + NADH(2-) + aldehyde <=> NAD(+) + a primary alcohol in the intracellular. primary_alcohol:NAD+ oxidoreductase (EC 1.1.1.1, 1.1.1.71), encoded by SSPA1048 or SSPA1209 or SSPA3615 or MetaCyc_GH9O_1491_MONOMER or MetaCyc_GH9O_1728_MONOMER or MetaCyc_GH9O_2684_MONOMER.
- H(+) + NADH(2-) + 3-oxotetradecanoyl-CoA <=> (S)-3-hydroxytetradecanoyl-CoA + NAD(+) in the intracellular. (S)-3-Hydroxytetradecanoyl-CoA:NAD+ oxidoreductase (EC 1.1.1.211, 1.1.1.35), encoded by SSPA0440 or SSPA3560.
- H2O + trans-tetradec-2-enoyl-CoA <=> (S)-3-hydroxytetradecanoyl-CoA in the intracellular. (S)-3-Hydroxytetradecanoyl-CoA hydro-lyase (EC 4.2.1.17, 4.2.1.74), encoded by SSPA0440 or SSPA3560.
- H(+) + FADH2 + trans-dec-2-enoyl-CoA <=> H(+) + decanoyl-CoA + FAD in the intracellular. Decanoyl-CoA:(acceptor) 2,3-oxidoreductase (EC 1.3.3.6, 1.3.8.7, 1.3.8.8, 1.3.99.-, 1.3.99.13, 1.3.99.3), encoded by SSPA2284.
- CoA + 3-oxolauroyl-CoA <=> acetyl-CoA(4-) + decanoyl-CoA in the intracellular. Decanoyl-CoA:acetyl-CoA C-acyltransferase (EC 2.3.1.155, 2.3.1.16, 2.3.1.9), encoded by SSPA0439 or SSPA3559.
- CoA + 3-oxohexanoyl-CoA <=> acetyl-CoA(4-) + butanoyl-CoA in the intracellular. butanoyl-CoA:acetyl-CoA C-butanoyltransferase (EC 2.3.1.155, 2.3.1.16, 2.3.1.9), encoded by SSPA2689 or SSPA0439 or SSPA3559.
- CoA + 3-oxooctanoyl-CoA <=> acetyl-CoA(4-) + hexanoyl-CoA in the intracellular. Hexanoyl-CoA:acetyl-CoA C-acyltransferase (EC 2.3.1.155, 2.3.1.16, 2.3.1.9), encoded by SSPA0439 or SSPA3559.
- CoA + 3-oxodecanoyl-CoA <=> acetyl-CoA(4-) + octanoyl-CoA(4-) in the intracellular. Octanoyl-CoA:acetyl-CoA C-acyltransferase (EC 2.3.1.155, 2.3.1.16, 2.3.1.9), encoded by SSPA0439 or SSPA3559.
- CoA + 3-oxotetradecanoyl-CoA <=> acetyl-CoA(4-) + lauroyl-CoA(4-) in the intracellular. Lauroyl-CoA:acetyl-CoA C-acyltransferase (EC 2.3.1.155, 2.3.1.16, 2.3.1.9), encoded by SSPA0439 or SSPA3559.
- CoA + 3-oxopalmitoyl-CoA(4-) <=> acetyl-CoA(4-) + myristoyl-CoA(4-) in the intracellular. myristoyl-CoA:acetylCoA C-myristoyltransferase (EC 2.3.1.155, 2.3.1.16, 2.3.1.9), encoded by SSPA0439 or SSPA3559.
- CoA + acetoacetyl-CoA(4-) <=> 2 acetyl-CoA(4-) in the intracellular. Acetyl-CoA:acetyl-CoA C-acetyltransferase (EC 2.3.1.16, 2.3.1.9), encoded by SSPA2689.
- H(+) + myristoyl-CoA(4-) + FAD <=> H(+) + FADH2 + trans-tetradec-2-enoyl-CoA in the intracellular. Tetradecanoyl-CoA:(acceptor) 2,3-oxidoreductase (EC 1.3.3.6, 1.3.8.7, 1.3.8.8, 1.3.8.9, 1.3.99.-, 1.3.99.13, 1.3.99.3), encoded by SSPA2284.
- H(+) + lauroyl-CoA(4-) + FAD <=> H(+) + FADH2 + trans-dodec-2-enoyl-CoA(4-) in the intracellular. Lauroyl-CoA:(acceptor) 2,3-oxidoreductase (EC 1.3.3.6, 1.3.8.7, 1.3.8.8, 1.3.99.-, 1.3.99.13, 1.3.99.3), encoded by SSPA2284.
- H(+) + octanoyl-CoA(4-) + FAD <=> H(+) + FADH2 + trans-oct-2-enoyl-CoA in the intracellular. Octanoyl-CoA:oxygen 2-oxidoreductase (EC 1.3.3.6, 1.3.8.7, 1.3.8.8, 1.3.99.-, 1.3.99.13, 1.3.99.3), encoded by SSPA2284.
- H(+) + FADH2 + trans-hex-2-enoyl-CoA <=> H(+) + hexanoyl-CoA + FAD in the intracellular. Hexanoyl-CoA:(acceptor) 2,3-oxidoreductase (EC 1.3.3.6, 1.3.8.1, 1.3.8.7, 1.3.8.8, 1.3.99.-, 1.3.99.13, 1.3.99.2, 1.3.99.3), encoded by SSPA2284.
- H(+) + crotonoyl-CoA(4-) + FADH2 <=> H(+) + butanoyl-CoA + FAD in the intracellular. Butanoyl-CoA:oxygen 2-oxidoreductase (EC 1.3.3.6, 1.3.8.1, 1.3.8.7, 1.3.99.-, 1.3.99.2, 1.3.99.3), encoded by SSPA2284.
- ATP + oleate + holo-[acyl-carrier protein] <=> diphosphate(3-) + AMP + acyl-[acyl-carrier protein] in the intracellular. Long-chain-fatty-acid:[acyl-carrier-protein] ligase (AMP-forming) (EC 6.2.1.20), encoded by SSPA2680 or MetaCyc_GH9O_3736_MONOMER.
- diphosphate(3-) + AMP + palmitoyl-CoA <=> palmitate + CoA + ATP in the intracellular. Palmitate:CoA ligase (AMP-forming) (EC 6.2.1.12, 6.2.1.3), encoded by SSPA0985 or MetaCyc_GH9O_1395_MONOMER.
- trans,cis-Lauro-2,6-dienoyl-CoA <=> cis,cis-3,6-Dodecadienoyl-CoA in the intracellular. cis,cis-3,6-Dodecadienoyl-CoA delta3-cis-delta2-trans-isomerase (EC 5.3.3.8), encoded by SSPA0440 or SSPA3560.

Genes: SSPA2284, SSPA0440, SSPA3560, SSPA2680, MetaCyc_GH9O_3736_MONOMER, SSPA2689, SSPA0439, SSPA3559, SSPA1048, SSPA1209, SSPA3615, MetaCyc_GH9O_1491_MONOMER, MetaCyc_GH9O_1728_MONOMER, MetaCyc_GH9O_2684_MONOMER, SSPA0985, MetaCyc_GH9O_1395_MONOMER

Subsystem: Fatty acid degradation